One subsystem of AGORA 1.03 Afipia birgiae 34632, a genome-scale metabolic model of Afipia birgiae 34632: 30 reactions and 21 genes.

- chorismate + L-glutamine -> 4-amino-4-deoxychorismate + L-glutamate(1-) in the cytosol. 4-amino-4-deoxychorismate synthase (EC 2.6.1.85), encoded by g.25402.CDS.3400.
- ATP + Dihydropteroate + L-glutamate(1-) -> ADP + 7,8-Dihydrofolate + H+ + phosphate in the cytosol. dihydrofolate synthase (EC 6.3.2.12, 6.3.2.17), encoded by 1197906.5.peg.4038.
- 7,8-Dihydrofolate + NADP+ <-> Folate + NADPH in the cytosol. dihydrofolate reductase, encoded by g.25402.CDS.3518.
- 7,8-Dihydrofolate + H+ + NADPH <-> NADP+ + 5,6,7,8-Tetrahydrofolate in the cytosol. Dihydrofolate Reductase (EC 1.5.1.3), encoded by 1197906.5.peg.3302.
- ATP + 4 L-glutamate(1-) + 5,6,7,8-Tetrahydrofolate -> pentaglutamyl folate (THF) + ADP + 3 H2O + H+ + phosphate in the cytosol. Folylpolyglutamate Synthetase, encoded by 1197906.5.peg.4038.
- ATP + L-glutamate(1-) + 5,6,7,8-Tetrahydrofolate -> ADP + H+ + phosphate + Tetrahydrofolyl-[Glu](2) in the cytosol. TetrahydrofolateL-glutamate gamma-ligase (ADP-forming) (EC 6.3.2.17), encoded by g.25402.CDS.4969 and g.25402.CDS.4969.
- ATP + Formate + 5,6,7,8-Tetrahydrofolate -> 10-Formyltetrahydrofolate + ADP + phosphate in the cytosol. Formate-Tetrahydrofolate Ligase, no gene assigned.
- 10-Formyltetrahydrofolate + ATP + 4 L-glutamate(1-) -> 10-formyltetrahydrofolate-[Glu](5) + ADP + 3 H2O + H+ + phosphate in the cytosol. Folylpolyglutamate Synthetase (10Fthf), encoded by g.25402.CDS.4969 and g.25402.CDS.4969.
- 10-Formyltetrahydrofolate + H2O -> Formate + H+ + 5,6,7,8-Tetrahydrofolate in the cytosol. formyltetrahydrofolate deformylase (EC 3.5.1.10), encoded by g.25402.CDS.3503.
- 5-Formiminotetrahydrofolate + L-glutamate(1-) <-> N-Formimidoyl-L-glutamate + H+ + 5,6,7,8-Tetrahydrofolate in the cytosol. Glutamate formiminotransferase (EC 2.1.2.5) @ Glutamate formyltransferase, encoded by g.25402.CDS.4461.
- Glycine + NAD+ + 5,6,7,8-Tetrahydrofolate -> CO2 + 5,10-Methylenetetrahydrofolate + NADH + Ammonium in the cytosol. Glycine Cleavage System (EC 1.4.4.2, 1.8.1.4, 2.1.2.10), encoded by g.25402.CDS.2372.
- 5-Methyltetrahydrofolate + NADP+ <-> 2 H+ + 5,10-Methylenetetrahydrofolate + NADPH in the cytosol. methylenetetrahydrofolate reductase NADPH2, encoded by g.25402.CDS.4331.
- 5,10-Methylenetetrahydrofolate + NADP+ <-> 5,10-Methenyltetrahydrofolate + NADPH in the cytosol. Methylenetetrahydrofolate Dehydrogenase (NADP) (EC 1.5.1.5), encoded by g.25402.CDS.4434 and g.25402.CDS.4434.
- 5-formyltetrahydrofolate(2-) + H+ <-> H2O + 5,10-Methenyltetrahydrofolate in the cytosol. aminomethyltransferase, encoded by g.25402.CDS.2372.
- H2O + 5,10-Methenyltetrahydrofolate <-> 10-Formyltetrahydrofolate + H+ in the cytosol. Methenyltetrahydrofolate Cyclohydrolase (EC 1.5.1.15, 3.5.4.9), encoded by g.25402.CDS.4434 and g.25402.CDS.4434.
- 5,10-Methylenetetrahydrofolate + NAD+ <-> 5,10-Methenyltetrahydrofolate + NADH in the cytosol. Methylenetetrahydrofolate Dehydrogenase (NAD) (EC 1.5.1.15), no gene assigned.
- 5-Methyltetrahydrofolate + NAD+ <-> 2 H+ + 5,10-Methylenetetrahydrofolate + NADH in the cytosol. 5-Methyltetrahydrofolate:NAD+ Oxidoreductase / Ec:1.5.1.20, encoded by g.25402.CDS.4331.
- 7,8-dihydroneopterin 3-triphosphate(4-) + 3 H2O -> Dihydroneopterin + 2 H+ + 3 phosphate in the cytosol. alkaline phosphatase (Dihydroneopterin) (EC 3.1.3.1), encoded by g.25402.CDS.948.
- Dihydroneopterin -> 2-Amino-4-hydroxy-6-hydroxymethyl-7,8-dihydropteridine + glycolaldehyde in the cytosol. dihydroneopterin aldolase, encoded by g.25402.CDS.2545.
- 2-Amino-4-hydroxy-6-hydroxymethyl-7,8-dihydropteridine + 4-Aminobenzoate -> Dihydropteroate + H2O in the cytosol. dihydropteroate synthase, encoded by g.25402.CDS.2334.
- 2-Amino-4-hydroxy-6-hydroxymethyl-7,8-dihydropteridine + ATP -> 2-Amino-4-hydroxy-6-hydroxymethyl-7,8-dihydropteridine diphosphate + AMP + H+ in the cytosol. 2-amino-4-hydroxy-6-hydroxymethyldihydropteridine diphosphokinase, encoded by g.25402.CDS.2221.
- 2-Amino-4-hydroxy-6-hydroxymethyl-7,8-dihydropteridine diphosphate + 4-Aminobenzoate -> Dihydropteroate + Diphosphate in the cytosol. dihydropteroate synthase (EC 2.5.1.15), encoded by g.25402.CDS.2334.
- Dihydroneopterin -> 6-hydroxymethyl dihydropterin + glycolaldehyde in the cytosol. dihydroneopterin aldolase, encoded by 1197906.5.peg.2808.
- 6-hydroxymethyl dihydropterin + ATP -> 6-hydroxymethyl-dihydropterin pyrophosphate + AMP + H+ in the cytosol. 6-hydroxymethyl-dihydropterin pyrophosphokinase (EC 2.7.6.3), encoded by 1197906.5.peg.2809.
- 4-Aminobenzoate + 6-hydroxymethyl-dihydropterin pyrophosphate -> Dihydropteroate + Diphosphate in the cytosol. dihydropteroate synthase (EC 2.5.1.15), encoded by 1197906.5.peg.2807.
- 5-formyltetrahydrofolate(2-) + ATP -> ADP + 5,10-Methenyltetrahydrofolate + phosphate in the cytosol. 5-Formethyltetrahydrofolate Cyclo-Ligase (EC 6.3.3.2), encoded by g.25402.CDS.476.
- GTP + H2O -> Formamidopyrimidine nucleoside triphosphate in the cytosol. GTP 7, 8-8, 9-Dihydrolase (EC 3.5.4.16), encoded by (g.25402.CDS.1334 or g.25402.CDS.566) or g.25402.CDS.1491.
- Formamidopyrimidine nucleoside triphosphate + H2O -> 2,5-Diaminopyrimidine nucleoside triphosphate + Formate + H+ in the cytosol. Formamidopyrimidine Nucleoside Triphosphate 7, 8-8, 9-Dihydrolase (EC 3.5.4.16), encoded by (g.25402.CDS.566 or g.25402.CDS.1334) or g.25402.CDS.1491.
- 2,5-Diaminopyrimidine nucleoside triphosphate -> 2,5-Diamino-6-(5-triphosphoryl-3,4-trihydroxy-2-oxopentyl)- amino-4-oxopyrimidine in the cytosol. GTP 7, 8-8, 9-Dihydrolase (EC 3.5.4.16), encoded by (g.25402.CDS.1334 or g.25402.CDS.566) or g.25402.CDS.1491.
- 7,8-dihydroneopterin 3-triphosphate(4-) + H2O -> 2,5-Diamino-6-(5-triphosphoryl-3,4-trihydroxy-2-oxopentyl)- amino-4-oxopyrimidine in the cytosol. 2-Amino-4-Hydroxy-6- (Erythro-1, 2, 3-Trihydroxypropyl) Dihydropteridine Triphosphate 7, 8-8, 9-Dihydrolase (EC 3.5.4.16), encoded by (g.25402.CDS.566 or g.25402.CDS.1334) or g.25402.CDS.1491.

Subsystem: Folate metabolism